bin1 (pavan-kumar-s/community_modelling): L-tryptophan degradation VI (via tryptamine)
Organism: an organism or community that the file does not name
20 reactions and 2 genes.

- H+ + L-Tryptophan -> CO2 + Tryptamine in the cytosol. L-Tryptophan decarboxy-lyase (EC 4.1.1.105), no gene assigned.
- H2O + O2 + Tryptamine -> H2O2 + NH3 + Indoleacetaldehyde in the cytosol. Tryptamine:oxygen oxidoreductase(deaminating)(flavin-containing) (EC 1.4.3.4, 1.4.3.9), encoded by NODE_1_816970_816386 or NODE_1_817012_815132.
- H2O + O2 + Indoleacetaldehyde -> H+ + H2O2 + Indoleacetate in the cytosol. indole-3-acetaldehyde:oxygen oxidoreductase (EC 1.2.3.7), no gene assigned.
- H2O + O2 + Tyramine -> H2O2 + NH3 + 4-Hydroxyphenylacetaldehyde in the cytosol. Tyramine:oxygen oxidoreductase(deaminating)(flavin-containing) (EC 1.4.3.4, 1.4.3.9), encoded by NODE_1_816970_816386 or NODE_1_817012_815132.
- H2O + O2 + Aminoacetone -> H2O2 + NH3 + 2-Oxopropanal in the cytosol. Aminoacetone:oxygen oxidoreductase(deaminating)(flavin-containing) (EC 1.4.3.4, 1.4.3.9), encoded by NODE_1_816970_816386 or NODE_1_817012_815132.
- H2O + O2 + Arterenol -> H2O2 + NH3 + 3,4-Dihydroxymandelaldehyde in the cytosol. 4-[(1R)-2-Amino-1-hydroxyethyl]-1,2-benzenediol:oxygen oxidoreductase(deaminating)(flavin-containing) (EC 1.4.3.4, 1.4.3.9), encoded by NODE_1_816970_816386.
- H2O + O2 + Phenethylamine -> H2O2 + NH3 + alpha-Tolualdehyde in the cytosol. Phenethylamine:oxygen oxidoreductase (deaminating) (EC 1.4.3.4, 1.4.3.9), encoded by NODE_1_816970_816386 or NODE_1_817012_815132.
- H2O + O2 + Serotonin -> H2O2 + NH3 + 5-Hydroxyindoleacetaldehyde in the cytosol. 5-Hydroxytryptamine:oxygen oxidoreductase(deaminating)(flavin-containing) (EC 1.4.3.4, 1.4.3.9), encoded by NODE_1_816970_816386.
- H2O + O2 + L-Adrenaline -> H2O2 + 3,4-Dihydroxymandelaldehyde + Methanamine in the cytosol. 4-[(1R)-1-Hydroxy-2-(methylamino)ethyl]-1,2-benzenediol:oxygen oxidoreductase(deaminating)(flavin-containing) (EC 1.4.3.4, 1.4.3.9), encoded by NODE_1_816970_816386.
- H2O + O2 + N-Acetylputrescine -> H2O2 + NH3 + N4-Acetylaminobutanal in the cytosol. N-Acetylputrescine:oxygen oxidoreductase(deaminating)(flavin-containing) (EC 1.4.3.4, 1.4.3.9), encoded by NODE_1_816970_816386.
- H2O + O2 + Dopamine -> H2O2 + NH3 + Protocatechuatealdehyde in the cytosol. 4-(2-Aminoethyl)-1,2-benzenediol:oxygen oxidoreductase(deaminating)(flavin-containing) (EC 1.4.3.4, 1.4.3.9), encoded by NODE_1_816970_816386 or NODE_1_817012_815132.
- H2O + O2 + 3-Methylhistamine -> H2O2 + NH3 + Methylimidazoleacetaldehyde in the cytosol. N-Methylhistamine:oxygen oxidoreductase (deaminating) (copper-containing) (EC 1.4.3.4, 1.4.3.9), encoded by NODE_1_816970_816386.
- H2O + O2 + 3-Methoxytyramine -> H2O2 + NH3 + 3-Methoxy-4-hydroxyphenylacetaldehyde in the cytosol. 3-Methoxytyramine:oxygen oxidoreductase (deaminating) (copper-containing) (EC 1.4.3.4, 1.4.3.9), encoded by NODE_1_816970_816386.
- H2O + O2 + L-Normetanephrine -> H2O2 + NH3 + 3-Methoxy-4-hydroxyphenylglycolaldehyde in the cytosol. L-Normetanephrine:oxygen oxidoreductase (deaminating) (copper-containing) (EC 1.4.3.4, 1.4.3.9), encoded by NODE_1_816970_816386.
- H2O + O2 + L-Metanephrine -> H2O2 + Methanamine + 3-Methoxy-4-hydroxyphenylglycolaldehyde in the cytosol. L-Metanephrine:oxygen oxidoreductase (deaminating) (flavin-containing) (EC 1.4.3.4, 1.4.3.9), encoded by NODE_1_816970_816386.
- O2 + 3-Hydroxykynurenamine -> H2O2 + NH3 + Quinoline-4,8-diol in the cytosol. 3-Hydroxykynurenamine:oxygen oxidoreductase(deaminating)(flavin-containing) (EC 1.4.3.4, 1.4.3.9), encoded by NODE_1_816970_816386.
- O2 + 5-Hydroxykynurenamine -> H2O2 + NH3 + Quinoline-4,6-diol in the cytosol. 5-Hydroxykynurenamine:oxygen oxidoreductase(deaminating)(flavin-containing) (EC 1.4.3.4, 1.4.3.9), encoded by NODE_1_816970_816386.
- H2O + O2 + Didemethylcitalopram -> H2O2 + NH3 + Citalopram aldehyde in the cytosol. didemethylcitalopram:oxygen oxidoreductase(deaminating)(flavin-containing) (EC 1.4.3.4, 1.4.3.9), encoded by NODE_1_816970_816386.
- H2O + O2 + Citalopram -> H2O2 + Citalopram aldehyde + (CH3)2NH in the cytosol. Citalopram:oxygen oxidoreductase(deaminating)(flavin-containing) (EC 1.4.3.4, 1.4.3.9), encoded by NODE_1_816970_816386.
- H2O + O2 + Demethylcitalopram -> H2O2 + Methanamine + Citalopram aldehyde in the cytosol. Demethylcitalopram:oxygen oxidoreductase(deaminating)(flavin-containing) (EC 1.4.3.4, 1.4.3.9), encoded by NODE_1_816970_816386.